Terpenoid backbone biosynthesis - Bifidobacterium breve 689b
KEGG pathway bbrv00900
Organism: Bifidobacterium breve 689b (Prokaryotes > Bacteria > Actinomycetota > Bifidobacterium)
The steps and any description are KEGG's general ones. This genome's genes are matched to them by orthology.
Class: Metabolism > Metabolism of terpenoids and polyketides

Terpenoids, also known as isoprenoids, are a large class of natural products consisting of isoprene (C5) units. There are two biosynthetic pathways, the mevalonate pathway and the non-mevalonate pathway or the MEP/DOXP pathway, for the terpenoid building blocks: isopentenyl diphosphate (IPP) and dimethylallyl diphosphate (DMAPP). The action of prenyltransferases then generates higher-order building blocks: geranyl diphosphate (GPP), farsenyl diphosphate (FPP), and geranylgeranyl diphosphate (GGPP), which are the precursors of monoterpenoids (C10), sesquiterpenoids (C15), and diterpenoids (C20), respectively. Condensation of these building blocks gives rise to the precursors of sterols (C30) and carotenoids (C40). The MEP/DOXP pathway is absent in higher animals and fungi, but in green plants the MEP/DOXP and mevalonate pathways co-exist in separate cellular compartments. The MEP/DOXP pathway, operating in the plastids, is responsible for the formation of essential oil monoterpenes and linalyl acetate, some sesquiterpenes, diterpenes, and carotenoids and phytol. The mevalonate pathway, operating in the cytosol, gives rise to triterpenes, sterols, and most sesquiterpenes.

C5 isoprenoid biosynthesis, non-mevalonate pathway (module M00096, partly present)
Step 1: D-Glyceraldehyde 3-phosphate + Pyruvate <=> 1-Deoxy-D-xylulose 5-phosphate. Pyruvate + D-Glyceraldehyde 3-phosphate <=> 1-Deoxy-D-xylulose 5-phosphate + CO2 (R05636, EC 2.2.1.7). Catalysed by 1-deoxy-D-xylulose-5-phosphate synthase: B689b_0562.
Step 2: 1-Deoxy-D-xylulose 5-phosphate => 2-C-Methyl-D-erythritol 4-phosphate. 2-C-Methyl-D-erythritol 4-phosphate + NADP+ <=> 1-Deoxy-D-xylulose 5-phosphate + NADPH + H+ (R05688, EC 1.1.1.267). Catalysed by 1-deoxy-D-xylulose-5-phosphate reductoisomerase: B689b_0666.
Step 3: 2-C-Methyl-D-erythritol 4-phosphate => 4-(Cytidine 5'-diphospho)-2-C-methyl-D-erythritol. 2-C-Methyl-D-erythritol 4-phosphate + CTP <=> 4-(Cytidine 5'-diphospho)-2-C-methyl-D-erythritol + Diphosphate (R05633, EC 2.7.7.60). Catalysed by 2-C-methyl-D-erythritol 4-phosphate cytidylyltransferase: B689b_1730.
Step 4: 4-(Cytidine 5'-diphospho)-2-C-methyl-D-erythritol => 2-Phospho-4-(cytidine 5'-diphospho)-2-C-methyl-D-erythritol. 4-(Cytidine 5'-diphospho)-2-C-methyl-D-erythritol + ATP <=> 2-Phospho-4-(cytidine 5'-diphospho)-2-C-methyl-D-erythritol + ADP (R05634, EC 2.7.1.148). Catalysed by 4-diphosphocytidyl-2-C-methyl-D-erythritol kinase: B689b_1933.
Step 5: 2-Phospho-4-(cytidine 5'-diphospho)-2-C-methyl-D-erythritol => 2-C-Methyl-D-erythritol 2,4-cyclodiphosphate. 2-Phospho-4-(cytidine 5'-diphospho)-2-C-methyl-D-erythritol <=> 2-C-Methyl-D-erythritol 2,4-cyclodiphosphate + CMP (R05637, EC 4.6.1.12). Catalysed by 2-C-methyl-D-erythritol 2,4-cyclodiphosphate synthase: B689b_0765.
Step 6: 2-C-Methyl-D-erythritol 2,4-cyclodiphosphate => 1-Hydroxy-2-methyl-2-butenyl 4-diphosphate. 2-C-Methyl-D-erythritol 2,4-cyclodiphosphate + 2 Reduced ferredoxin <=> 1-Hydroxy-2-methyl-2-butenyl 4-diphosphate + H2O + 2 Oxidized ferredoxin (R08689, EC 1.17.7.1). Catalysed by (E)-4-hydroxy-3-methylbut-2-enyl-diphosphate synthase: B689b_0667. Alternatively: 1-Hydroxy-2-methyl-2-butenyl 4-diphosphate + H2O + Oxidized flavodoxin <=> 2-C-Methyl-D-erythritol 2,4-cyclodiphosphate + Reduced flavodoxin (R10859, EC 1.17.7.3). Catalysed by (E)-4-hydroxy-3-methylbut-2-enyl-diphosphate synthase: B689b_0667.
Step 7: 1-Hydroxy-2-methyl-2-butenyl 4-diphosphate => Isopentenyl diphosphate. 1-Hydroxy-2-methyl-2-butenyl 4-diphosphate + 2 Reduced ferredoxin + 2 H+ <=> Isopentenyl diphosphate + 2 Oxidized ferredoxin + H2O (R05884, EC 1.17.7.4). Catalysed by 4-hydroxy-3-methylbut-2-en-1-yl diphosphate reductase: B689b_1264.
Step 8: Isopentenyl diphosphate <=> Dimethylallyl diphosphate. Reaction R01123. No gene is listed for this step.

C10-C20 isoprenoid biosynthesis, bacteria (module M00364, partly present)
Step 1: Dimethylallyl diphosphate + Isopentenyl diphosphate => Geranyl diphosphate. Dimethylallyl diphosphate + Isopentenyl diphosphate <=> Diphosphate + Geranyl diphosphate (R01658, EC 2.5.1.1). Catalysed by geranylgeranyl diphosphate synthase, type I: B689b_1198.
Step 2: Geranyl diphosphate + Isopentenyl diphosphate => trans,trans-Farnesyl diphosphate. Geranyl diphosphate + Isopentenyl diphosphate <=> Diphosphate + trans,trans-Farnesyl diphosphate (R02003, EC 2.5.1.10). Catalysed by geranylgeranyl diphosphate synthase, type I: B689b_1198.
Step 3: trans,trans-Farnesyl diphosphate + Isopentenyl diphosphate => Geranylgeranyl diphosphate. trans,trans-Farnesyl diphosphate + Isopentenyl diphosphate <=> Diphosphate + Geranylgeranyl diphosphate (R02061, EC 2.5.1.29). Catalysed by geranylgeranyl diphosphate synthase, type I: B689b_1198.

Further reactions
- 1-Hydroxy-2-methyl-2-butenyl 4-diphosphate => Dimethylallyl diphosphate. Dimethylallyl diphosphate + 2 Oxidized ferredoxin + H2O <=> 1-Hydroxy-2-methyl-2-butenyl 4-diphosphate + 2 Reduced ferredoxin + 2 H+ (R08210, EC 1.17.7.4). Catalysed by 4-hydroxy-3-methylbut-2-en-1-yl diphosphate reductase: B689b_1264.
- trans,trans-Farnesyl diphosphate => di-trans,poly-cis-Undecaprenyl diphosphate. trans,trans-Farnesyl diphosphate + 8 Isopentenyl diphosphate <=> di-trans,poly-cis-Undecaprenyl diphosphate + 8 Diphosphate (R06447, EC 2.5.1.31). Catalysed by undecaprenyl diphosphate synthase: B689b_0670.

Compounds on the reference map, across all species
Pyruvate; Acetyl-CoA; D-Glyceraldehyde 3-phosphate; Isopentenyl diphosphate; Dimethylallyl diphosphate; Acetoacetyl-CoA; Geranyl diphosphate; Geranylgeranyl diphosphate; (S)-3-Hydroxy-3-methylglutaryl-CoA; (R)-Mevalonate; trans,trans-Farnesyl diphosphate; (R)-5-Phosphomevalonate; (2E,6E)-Farnesol; (R)-5-Diphosphomevalonate; all-trans-Hexaprenyl diphosphate; cis-1,4-Polyisoprene; 2-trans,6-trans-Farnesal; all-trans-Nonaprenyl diphosphate; all-trans-Octaprenyl diphosphate; all-trans-Heptaprenyl diphosphate; Protein C-terminal S-farnesyl-L-cysteine; di-trans,poly-cis-Undecaprenyl diphosphate; Protein C-terminal S-farnesyl-L-cysteine methyl ester; Phytyl diphosphate; ditrans,polycis-Polyprenyl diphosphate; Polyprenol; 2-C-Methyl-D-erythritol 4-phosphate; 4-(Cytidine 5'-diphospho)-2-C-methyl-D-erythritol; 2-Phospho-4-(cytidine 5'-diphospho)-2-C-methyl-D-erythritol; 1-Deoxy-D-xylulose 5-phosphate; 2-C-Methyl-D-erythritol 2,4-cyclodiphosphate; 1-Hydroxy-2-methyl-2-butenyl 4-diphosphate; Isoprene; 2-cis,6-trans-Farnesyl diphosphate; all-trans-Decaprenyl diphosphate; trans,octacis-Decaprenyl diphosphate; Farnesylcysteine; 2-cis,6-cis-Farnesyl diphosphate; tritrans,heptacis-Undecaprenyl diphosphate; trans,polycis-Polyprenyl diphosphate; S-Farnesyl protein; trans,trans-Farnesyl phosphate; Isopentenyl phosphate; (R)-Mevalonate 3-phosphate; (R)-Mevalonate 3,5-bisphosphate; trans-Anhydromevalonate 5-phosphate

Related pathways
- Glycolysis / Gluconeogenesis; Cysteine and methionine metabolism
